One subsystem of Path2Models BMID000000142169, a genome-scale metabolic model of Corynebacterium ulcerans 0102: 2 reactions and 2 genes.
The model assigns no subsystems; reactions are grouped by the KEGG pathway of their KEGG reaction, so a group may be only a fragment of its pathway. Arrows are two-way because the pipeline did not curate directions.

- H2O + crotonoyl-CoA(4-) <=> (S)-3-hydroxybutanoyl-CoA(4-) in the intracellular. (S)-3-Hydroxybutanoyl-CoA hydro-lyase (EC 4.2.1.-, 4.2.1.116, 4.2.1.17, 4.2.1.55), encoded by CULC0102_0763.
- dihydrolipoylprotein + glutaryl-CoA(5-) <=> CoA + [Dihydrolipoyllysine-residue succinyltransferase] S-glutaryldihydrolipoyllysine in the intracellular. Glutaryl-CoA:dihydrolipoamide S-succinyltransferase (EC 2.3.1.61), encoded by CULC0102_1673.

Subsystem: Lysine degradation